# Cardiolipin Biosynthesis CL(12:0/14:0/16:1(9Z)/24:1(9Z)) (PW006244)

Organism: Saccharomyces cerevisiae S288C
Source: YMDB

## Reactions of these enzymes among the pathway's metabolites
1. PA(12:0/14:0) + Hydrogen Ion + Cytidine triphosphate => Pyrophosphate + CDP-DG(12:0/14:0); enzyme: Phosphatidate cytidylyltransferase (CDS1), Phosphatidate cytidylyltransferase, mitochondrial (TAM41)
2. CDP-DG(12:0/14:0) + Glycerol 3-phosphate => PGP(16:0/16:0) + Hydrogen Ion + Cytidine monophosphate; enzyme: CDP-diacylglycerol--glycerol-3-phosphate 3-phosphatidyltransferase (PGS1)
3. PGP(16:0/16:0) + water => phosphate + PG(16:0/16:0); enzyme: Phosphatidylglycerophosphatase GEP4, mitochondrial (GEP4)
4. PG(16:0/16:0) + CDP-DG(16:1(9Z)/24:1(9Z)) => Cytidine monophosphate + Hydrogen Ion + CL(12:0/14:0/16:1(9Z)/24:1(9Z)); enzyme: Cardiolipin synthase (CRD1)
5. CL(12:0/14:0/16:1(9Z)/24:1(9Z)) => 1-MLCL(0:0/12:0/14:0/16:1(9Z)); enzyme: Cld1p (N1P9W4)
6. 2-MLCL(12:0/14:0/16:1(9Z)/0:0) => CL(12:0/14:0/16:1(9Z)/24:1(9Z)); enzyme: Taz1p (N1NWI7)

## Proteins
Probable 1-acyl-sn-glycerol-3-phosphate acyltransferase (SLC1, YDL052C, P33333); Glycerol-3-phosphate O-acyltransferase 1 (GPT1, YBL011W, P32784); Glycerol-3-phosphate O-acyltransferase 2 (GPT2, YKR067W, P36148); Lysophospholipid acyltransferase (ALE1, YOR175C, Q08548); CDP-diacylglycerol--glycerol-3-phosphate 3-phosphatidyltransferase (PGS1, YCL004W, P25578); Phosphatidate cytidylyltransferase (CDS1, YBR029C, P38221); Cardiolipin synthase (CRD1, YDL142C, Q07560); Lipase 5 (TGL5, YOR081C, Q12043); Lipase 4 (TGL4, YKR089C, P36165); Phosphatidylglycerophosphatase GEP4, mitochondrial (GEP4, YHR100C, P38812); Taz1p (N1NWI7); Cld1p (N1P9W4); Mitochondrial distribution and morphology protein 35 (MDM35, YKL053C-A, O60200); Mitochondrial distribution and morphology protein 10 (MDM10, YAL010C, P18409); Maintenance of mitochondrial morphology protein 1 (MMM1, YLL006W, P41800); Mitochondrial distribution and morphology protein 34 (MDM34, YGL219C, P53083); Phosphatidate cytidylyltransferase, mitochondrial (TAM41, YGR046W, P53230); Protein UPS1, mitochondrial (UPS1, YLR193C, Q05776); Lysophosphatidic acid:oleoyl-CoA acyltransferase 1 (LOA1, YPR139C, Q06508); Mitochondrial distribution and morphology protein 12 (MDM12, YOL009C, Q92328)

## Metabolites
Coenzyme A; Glycerol 3-phosphate; Pyrophosphate; LPA(16:0/0:0); Cytidine triphosphate; Palmityl-CoA; Dihydroxyacetone phosphate; Cytidine monophosphate; NADPH; NADP; hexadec-2-enoyl-CoA; palmitoyl-CoA; hydron; water; phosphate; PA(16:0/16:1(9Z)); CL(12:0/14:0/16:1(9Z)/24:1(9Z)); 1-MLCL(0:0/12:0/14:0/16:1(9Z)); 2-MLCL(12:0/14:0/16:1(9Z)/0:0); CDP-DG(12:0/14:0); CDP-DG(16:1(9Z)/24:1(9Z)); PA(12:0/14:0); PGP(16:0/16:0); PG(16:0/16:0); Glycerone phosphate